One subsystem of AGORA2 Enterococcus faecium E0164, a genome-scale metabolic model of Enterococcus faecium E0164, version 2.01: 19 reactions and 2 genes.

reaction | equation | compartment | EC | gene rule | PMID
isochorismate synthase | chorismate ⇌ Isochorismate | cytosol | 5.4.99.6 | - | -
2 succinyl 6 hydroxy 2 4 cyclohexadiene 1 carboxylate synthase | 2-Oxoglutarate + H+ + Isochorismate ⇌ 2-Succinyl-6-hydroxy-2,4-cyclohexadiene-1-carboxylate + CO2 + Pyruvate | cytosol | 4.2.99.20, 2.2.1.9 | - | -
O-succinylbenzoate-CoA synthase | 2-Succinyl-6-hydroxy-2,4-cyclohexadiene-1-carboxylate → H2O + o-Succinylbenzoate | cytosol | 4.2.1.- | - | -
o-succinylbenzoate-CoA ligase | ATP + CoA + o-Succinylbenzoate → AMP + Diphosphate + O-Succinylbenzoyl-CoA | cytosol | 6.2.1.26 | - | -
1,4-dihydroxy-2-naphthoyl-CoA synthase | H+ + O-Succinylbenzoyl-CoA → 1,4-Dihydroxy-2-naphthoyl-CoA + H2O | cytosol | - | - | -
1,4-dihydroxy-2-naphthoyl-CoA hydrolase | 1,4-Dihydroxy-2-naphthoyl-CoA + H2O → CoA + 1,4-Dihydroxy-2-naphthoate + H+ | cytosol | - | - | -
1,4-dihydroxy-2-naphthoate octaprenyltransferase | 1,4-Dihydroxy-2-naphthoate + all-trans-Octaprenyl diphosphate → 2-Demethylmenaquinone 8 + CO2 + H+ + Diphosphate | cytosol | - | 1138882.3.2093.peg | -
S-adenosylmethione:2-demthylmenaquinone methyltransferase (menaquinone 8) | 2-Demethylmenaquinone 8 + S-Adenosyl-L-methionine ⇌ S-Adenosyl-L-homocysteine + H+ + Menaquinone 8 | cytosol | - | - | -
S-adenosylmethione,2-demthylmenaquinone methyltransferase (menaquinone 7) | S-Adenosyl-L-homocysteine + Menaquinol 7 + NADP+ → 2-Demethylmenaquinone 7 + S-Adenosyl-L-methionine + NADPH | cytosol | - | - | -
1,4-dihydroxy-2-naphthoate polyprenyltransferase | 2-Demethylmenaquinone 7 + CO2 + NADH + Diphosphate → 1,4-Dihydroxy-2-naphthoate + all-trans-Heptaprenyl diphosphate + NAD+ | cytosol | 2.5.1.74 | - | -
1,4-dihydroxy-2-naphthoate octaprenyltransferase | 1,4-Dihydroxy-2-naphthoate + H+ + all-trans-Octaprenyl diphosphate → 2-Demethylmenaquinol 8 + CO2 + Diphosphate | cytosol | 2.5.1.74 | - | -
S-adenosylmethione:2-demthylmenaquinole methyltransferase (menaquinone 8) | 2-Demethylmenaquinol 8 + S-Adenosyl-L-methionine → S-Adenosyl-L-homocysteine + H+ + Menaquinol 8 | cytosol | 2.1.1.163 | - | -
3-Dimethylubiquinonol 3-methyltransferase | 2-Octaprenyl-3-methyl-5-hydroxy-6-methoxy-1,4-benzoquinol + S-Adenosyl-L-methionine → S-Adenosyl-L-homocysteine + H+ + Ubiquinol-8 | cytosol | 2.1.1.64 | - | -
2-Octaprenyl-6-methoxy-benzoquinol methylase | 2-Octaprenyl-6-methoxy-1,4-benzoquinol + S-Adenosyl-L-methionine → 2-Octaprenyl-3-methyl-6-methoxy- 1,4-benzoquinol + S-Adenosyl-L-homocysteine + H+ | cytosol | 2.1.1.201 | - | -
2-Octaprenyl-3-methyl-6-methoxy-1,4-benzoquinol hydroxylase (anaerobic) | 2-Octaprenyl-3-methyl-6-methoxy- 1,4-benzoquinol + 2 ATP + 3 H2O + NAD+ → 2-Octaprenyl-3-methyl-5-hydroxy-6-methoxy-1,4-benzoquinol + 2 ADP + 3 H+ + NADH + 2 phosphate | cytosol | 1.14.13.- | - | -
naphthoate synthase | O-Succinylbenzoyl-CoA → CoA + 1,4-Dihydroxy-2-naphthoate | cytosol | 4.1.3.36 | - | -
2-octaprenyl-6-methoxyphenol hydroxylase (anaerobic) | 2-Octaprenyl-6-methoxyphenol + 2 ATP + 3 H2O + NAD+ → 2-Octaprenyl-6-methoxy-1,4-benzoquinol + 2 ADP + 3 H+ + NADH + 2 phosphate | cytosol | 1.14.13.- | - | -
Octaprenyl-hydroxybenzoate decarboxylase | 3-Octaprenyl-4-hydroxybenzoate + H+ → 2-Octaprenylphenol + CO2 | cytosol | 4.1.1.- | 1138882.3.1181_6.peg | -
2-Octaprenylphenol hydroxylase (anaerobic) | 2-Octaprenylphenol + 2 ATP + 3 H2O + NAD+ → 2-Octaprenyl-6-hydroxyphenol + 2 ADP + 3 H+ + NADH + 2 phosphate | cytosol | - | - | -

Subsystem: Ubiquinone and other terpenoid-quinone biosynthesis